Organism: Saccharomyces cerevisiae
Category: Metabolite Pathway / Metabolic

Description
The biosynthesis of cardiolipin (CL) begins in the endoplasmic reticulum. Glycerone phosphate interacts with an NADPH resulting in the release of NADP and glycerol 3-phosphate. Glycerol 3-phosphate reacts with glycerol-3-phosphate O-acyltransferase resulting in the release of 1-acyl-sn-glycerol 3-phosphate (lysophosphatidic acid or LysoPA). The resulting compound reacts with an acyl-CoA via lysophosphatidate acyltransferase, resulting in the release of a phosphatidic acid (PA or 1,2-diacyl-sn-glycerol 3-phosphate). Phosphatidic acid is transported to the mitochondrial outer membrane. Once in, it gets transported into the mitochondrial inner membrane. The phosphatidic acid reacts with cytidine triphosphate through a phosphatidate cytidyltransferase resulting in the release of a CDP-diacylglycerol (CDP-DG). The resulting compound reacts with a glycerol 3-phosphate through a CDP-diacylglycerol-glycerol-3-phosphate 3-phosphatidyltransferase resulting in the release of cytidine monophosphate and phosphatidylglycerophosphate (PGP). PGP reacts with phosphatidylglycerophosphatase GEP4 resulting in the release of phosphatidylglycerol (PG). PG reacts with a CDP-DG through a cardiolipin synthase resulting in the release of CL and cytidine monophosphate. Cardiolipin remodelling begins with the removal of an acyl chain to form 1-monolysocardiolipin (1-MLCL) via the lipase Cld1p. This is followed by the enzyme Taz1p transferring an acyl chain from a phospholipid (e.g. phosphatidylcholine) to reform cardiolipin.

Reactions and transport
1. Hydrogen Ion + Glycerone phosphate + NADPH => NADP + Glycerol 3-phosphate
2. (2E)-Hexadecenoyl-CoA + Glycerol 3-phosphate => Coenzyme A + 1-palmitoylglycerol 3-phosphate; catalyst: Glycerol-3-phosphate O-acyltransferase (GPT2, SCT1)
3. Palmityl-CoA + 1-palmitoylglycerol 3-phosphate => Coenzyme A + PA(12:0/16:0); catalyst: oleoyl-CoA: lysophosphatidate acyltransferase (LOA1, ALE1, TGL4, SLC1, TGL5)
4. Transport: PA(12:0/16:0) [Mitochondrial Outer Membrane] => PA(12:0/16:0) [Inner Membrane]; transporter: Ups1/Mdm35p heterodimer (UPS1, MDM35)
5. Transport: PA(12:0/16:0) [Endoplasmic Reticulum] => PA(12:0/16:0) [Mitochondrial Outer Membrane]; transporter: ERMES COMPLEX (MMM1, MDM12, MDM10, MDM34)
6. PA(12:0/16:0) + Cytidine triphosphate + Hydrogen Ion => CDP-DG(12:0/16:0) + Pyrophosphate; catalyst: Phosphatidate cytidylyltransferase (CDS1, TAM41); EC 2.7.7.41
7. CDP-DG(12:0/16:0) + Glycerol 3-phosphate => Cytidine monophosphate + PGP(16:0/16:0) + Hydrogen Ion; catalyst: CDP-diacylglycerol--glycerol-3-phosphate 3-phosphatidyltransferase (PGS1); EC 2.7.8.5
8. Water + PGP(16:0/16:0) => PG(16:0/16:0) + Phosphate; catalyst: Phosphatidylglycerophosphatase GEP4, mitochondrial (GEP4); EC 3.1.3.27
9. PG(16:0/16:0) + CDP-DG(20:0/22:1(9Z)) => Cytidine monophosphate + Hydrogen Ion + CL(12:0/16:0/20:0/22:1(9Z)); catalyst: Cardiolipin synthase (CMP-forming) (CRD1); EC 2.7.8.41
10. CL(12:0/16:0/20:0/22:1(9Z)) => CL(12:0/16:0/20:0/22:1(9Z)) (the change is not specified)
11. CL(12:0/16:0/20:0/22:1(9Z)) => 1-MLCL(0:0/12:0/16:0/20:0); catalyst: lipase Cldp1 (CENPK1137D_3078)
12. 1-MLCL(0:0/12:0/16:0/20:0) => 2-MLCL(12:0/16:0/20:0/0:0)
13. 2-MLCL(12:0/16:0/20:0/0:0) => 2-MLCL(12:0/16:0/20:0/0:0) (the change is not specified)
14. 2-MLCL(12:0/16:0/20:0/0:0) => CL(12:0/16:0/20:0/22:1(9Z)); catalyst: transacylase Taz1p (CENPK1137D_1833)

Proteins
Glycerol-3-phosphate O-acyltransferase 2 (GPT2, P36148); Glycerol-3-phosphate O-acyltransferase 1 (SCT1, P32784); acyl-CoA:lyso-phospholipid acyltransferase (ALE1, Q08548); Probable 1-acyl-sn-glycerol-3-phosphate acyltransferase (SLC1, P33333); Lipase 4 (TGL4, P36165); Lysophosphatidic acid:oleoyl-CoA acyltransferase 1 (LOA1, Q06508); Lipase 5 (TGL5, Q12043); CDP-diacylglycerol--glycerol-3-phosphate 3-phosphatidyltransferase (PGS1, P25578); Phosphatidate cytidylyltransferase, mitochondrial (TAM41, P53230); Phosphatidylglycerophosphatase GEP4, mitochondrial (GEP4, P38812); Protein UPS1, mitochondrial (UPS1, Q05776); Mitochondrial distribution and morphology protein 34 (MDM34, P53083); Phosphatidate cytidylyltransferase (CDS1, P38221); Mitochondrial distribution and morphology protein 35 (MDM35, O60200); Maintenance of mitochondrial morphology protein 1 (MMM1, P41800); Mitochondrial distribution and morphology protein 10 (MDM10, P18409); Mitochondrial distribution and morphology protein 12 (MDM12, Q92328); Cardiolipin synthase (CMP-forming) (CRD1, Q07560); lipase Cldp1 (CENPK1137D_3078, N1P9W4); transacylase Taz1p (CENPK1137D_1833, N1NWI7)

Metabolites
(2E)-Hexadecenoyl-CoA; 1-MLCL(0:0/12:0/16:0/20:0); 1-palmitoylglycerol 3-phosphate; 2-MLCL(12:0/16:0/20:0/0:0); CDP-DG(12:0/16:0); CDP-DG(20:0/22:1(9Z)); CL(12:0/16:0/20:0/22:1(9Z)); Coenzyme A; Cytidine monophosphate; Cytidine triphosphate; Glycerol 3-phosphate; Glycerone phosphate; Hydrogen Ion; NADP; NADPH; PA(12:0/16:0); PG(16:0/16:0); PGP(16:0/16:0); Palmityl-CoA; Phosphate; Pyrophosphate; Water

References
PMID 8196651, PMID 7961476, PMID 15210723, PMID 7476212, PMID 8789261, PMID 9169874, PMID 11544256, PMID 8196765, PMID 24374639, PMID 7608137, PMID 1332308, PMID 8972579, PMID 8203164

Pathway: Cardiolipin Biosynthesis CL(12:0/16:0/20:0/22:1(9Z)) (SMP0006463, PW007261)